# Aminoacyl-tRNA biosynthesis - Acidithiobacillus sp. M4-SHS-6
KEGG pathway acms00970
Organism: Acidithiobacillus sp. M4-SHS-6 (Prokaryotes > Bacteria > other Pseudomonadota > Acidithiobacillus)
The steps and any description are KEGG's general ones. This genome's genes are matched to them by orthology.
Only part of this genome's gene assignments is listed here.
Class: Genetic Information Processing > Translation

Reactions
L-Tyrosine => L-Tyrosyl-tRNA(Tyr). ATP + L-Tyrosine + tRNA(Tyr) <=> AMP + Diphosphate + L-Tyrosyl-tRNA(Tyr) (R02918, EC 6.1.1.1). Catalysed by tyrosyl-tRNA synthetase: tyrS (ACJU26_00430).
L-Arginine => L-Arginyl-tRNA(Arg). ATP + L-Arginine + tRNA(Arg) <=> AMP + Diphosphate + L-Arginyl-tRNA(Arg) (R03646, EC 6.1.1.19). Catalysed by arginyl-tRNA synthetase: argS (ACJU26_14895).
L-Asparaginyl-tRNA(Asn) => L-Aspartyl-tRNA(Asn). L-Asparaginyl-tRNA(Asn) + L-Glutamate + Orthophosphate + ADP <=> L-Aspartyl-tRNA(Asn) + L-Glutamine + ATP + H2O (R04212, EC 6.3.5.6). Catalysed by aspartyl-tRNA(Asn)/glutamyl-tRNA(Gln) amidotransferase subunit B: gatB (ACJU26_03390); aspartyl-tRNA(Asn)/glutamyl-tRNA(Gln) amidotransferase subunit C: gatC (ACJU26_03380).
L-Cysteine => L-Cysteinyl-tRNA(Cys). ATP + L-Cysteine + tRNA(Cys) <=> AMP + Diphosphate + L-Cysteinyl-tRNA(Cys) (R03650, EC 6.1.1.16). Catalysed by cysteinyl-tRNA synthetase: cysS (ACJU26_11405).
L-Glutamate => L-Glutamyl-tRNA(Gln). ATP + L-Glutamate + tRNA(Gln) <=> AMP + Diphosphate + L-Glutamyl-tRNA(Gln) (R03651, EC 6.1.1.24). Catalysed by nondiscriminating glutamyl-tRNA synthetase: gltX (ACJU26_11410).
Glutaminyl-tRNA => L-Glutamyl-tRNA(Gln). Glutaminyl-tRNA + L-Glutamate + Orthophosphate + ADP <=> L-Glutamyl-tRNA(Gln) + L-Glutamine + ATP + H2O (R03905, EC 6.3.5.7). Catalysed by aspartyl-tRNA(Asn)/glutamyl-tRNA(Gln) amidotransferase subunit B: gatB; aspartyl-tRNA(Asn)/glutamyl-tRNA(Gln) amidotransferase subunit C: gatC.
Glycine => Glycyl-tRNA(Gly). ATP + Glycine + tRNA(Gly) <=> AMP + Diphosphate + Glycyl-tRNA(Gly) (R03654, EC 6.1.1.14). Catalysed by glycyl-tRNA synthetase alpha chain: glyQ (ACJU26_12495); glycyl-tRNA synthetase beta chain: glyS (ACJU26_12500).
L-Isoleucine => L-Isoleucyl-tRNA(Ile). ATP + L-Isoleucine + tRNA(Ile) <=> AMP + Diphosphate + L-Isoleucyl-tRNA(Ile) (R03656, EC 6.1.1.5). Catalysed by isoleucyl-tRNA synthetase: ileS (ACJU26_06390).
L-Leucine => L-Leucyl-tRNA. ATP + L-Leucine + tRNA(Leu) <=> AMP + Diphosphate + L-Leucyl-tRNA (R03657, EC 6.1.1.4). Catalysed by leucyl-tRNA synthetase: leuS (ACJU26_02145).
L-Lysine => L-Lysyl-tRNA. ATP + L-Lysine + tRNA(Lys) <=> AMP + Diphosphate + L-Lysyl-tRNA (R03658, EC 6.1.1.6). Catalysed by lysyl-tRNA synthetase, class II: lysS (ACJU26_12740).
L-Methionyl-tRNA + 10-Formyltetrahydrofolate <=> Tetrahydrofolate + N-Formylmethionyl-tRNA (R03940, EC 2.1.2.9). Catalysed by methionyl-tRNA formyltransferase: fmt (ACJU26_00085).
L-Phenylalanine => L-Phenylalanyl-tRNA(Phe). ATP + L-Phenylalanine + tRNA(Phe) <=> AMP + Diphosphate + L-Phenylalanyl-tRNA(Phe) (R03660, EC 6.1.1.20). Catalysed by phenylalanyl-tRNA synthetase alpha chain: pheS (ACJU26_02430); phenylalanyl-tRNA synthetase beta chain: pheT (ACJU26_02435).
L-Serine => L-Seryl-tRNA(Ser). ATP + L-Serine + tRNA(Ser) <=> AMP + Diphosphate + L-Seryl-tRNA(Ser) (R03662, EC 6.1.1.11). Catalysed by seryl-tRNA synthetase: serS (ACJU26_13755).
L-Threonine => L-Threonyl-tRNA(Thr). ATP + L-Threonine + tRNA(Thr) <=> AMP + Diphosphate + L-Threonyl-tRNA(Thr) (R03663, EC 6.1.1.3). Catalysed by threonyl-tRNA synthetase: thrS (ACJU26_02410).
L-Aspartate => L-Aspartyl-tRNA(Asp). tRNA(Asp) + L-Aspartate + ATP <=> L-Aspartyl-tRNA(Asp) + Diphosphate + AMP (R05577, EC 6.1.1.12). Catalysed by aspartyl-tRNA synthetase: aspS (ACJU26_15385).
L-Glutamate => L-Glutamyl-tRNA(Glu). tRNA(Glu) + L-Glutamate + ATP <=> L-Glutamyl-tRNA(Glu) + Diphosphate + AMP (R05578, EC 6.1.1.17, 6.1.1.24). Catalysed by glutamyl-tRNA synthetase: gltX (ACJU26_01970); nondiscriminating glutamyl-tRNA synthetase: gltX.
L-Serine => L-Seryl-tRNA(Sec). ATP + L-Serine + tRNA(Sec) <=> AMP + Diphosphate + L-Seryl-tRNA(Sec) (R08218, EC 6.1.1.11). Catalysed by seryl-tRNA synthetase: serS.

Other genes on the map
ACJU26_06590: tRNA-Arg [K14219]
ACJU26_10750: tRNA-Asp [K14221]
ACJU26_14120: tRNA-Tyr [K14236]
